Pathway: Arginine and proline metabolism - Campylobacter jejuni subsp. jejuni 00-2538
KEGG pathway cjeu00330
Organism: Campylobacter jejuni subsp. jejuni 00-2538 (Prokaryotes > Bacteria > Campylobacterota > Campylobacter)
Derived from the reference map by orthology, which does not show that the pathway is active here.
Class: Metabolism > Amino acid metabolism

Proline biosynthesis, glutamate => proline (module M00015, complete in this genome):
(1) L-Glutamate => L-Glutamyl 5-phosphate. ATP + L-Glutamate <=> ADP + L-Glutamyl 5-phosphate (R00239, EC 2.7.2.11). Catalysed by glutamate 5-kinase: N565_00089.
(2) L-Glutamyl 5-phosphate => L-Glutamate 5-semialdehyde. L-Glutamate 5-semialdehyde + Orthophosphate + NADP+ <=> L-Glutamyl 5-phosphate + NADPH + H+ (R03313, EC 1.2.1.41). Catalysed by glutamate-5-semialdehyde dehydrogenase: N565_00592.
(3) L-Glutamate 5-semialdehyde <=> (S)-1-Pyrroline-5-carboxylate. L-Glutamate 5-semialdehyde <=> (S)-1-Pyrroline-5-carboxylate + H2O (R03314). Non-enzymatic.
(4) (S)-1-Pyrroline-5-carboxylate <=> L-Proline. L-Proline + NADP+ <=> (S)-1-Pyrroline-5-carboxylate + NADPH + H+ (R01251, EC 1.5.1.2). Catalysed by pyrroline-5-carboxylate reductase: N565_01088.

Proline degradation, proline => glutamate (module M00970, complete in this genome):
(1) L-Proline => (S)-1-Pyrroline-5-carboxylate. L-Proline + Quinone <=> (S)-1-Pyrroline-5-carboxylate + Hydroquinone (R01253, EC 1.5.5.2). Catalysed by RHH-type transcriptional regulator, proline utilization regulon repressor / proline dehydrogenase / delta 1-pyrroline-5-carboxylate dehydrogenase: N565_01533.
(2) (S)-1-Pyrroline-5-carboxylate <=> L-Glutamate 5-semialdehyde. L-Glutamate 5-semialdehyde <=> (S)-1-Pyrroline-5-carboxylate + H2O (R03314). Non-enzymatic.
(3) L-Glutamate 5-semialdehyde => L-Glutamate. L-Glutamate 5-semialdehyde + NADP+ + H2O <=> L-Glutamate + NADPH + H+ (R13148, EC 1.2.1.88). Catalysed by RHH-type transcriptional regulator, proline utilization regulon repressor / proline dehydrogenase / delta 1-pyrroline-5-carboxylate dehydrogenase: N565_01533.

Further reactions:
L-Arginine => Agmatine. L-Arginine <=> Agmatine + CO2 (R00566, EC 4.1.1.19). Catalysed by arginine decarboxylase: N565_00787.
(S)-1-Pyrroline-5-carboxylate <=> L-Proline. L-Proline + NAD+ <=> (S)-1-Pyrroline-5-carboxylate + NADH + H+ (R01248, EC 1.5.1.2). Catalysed by pyrroline-5-carboxylate reductase: N565_01088.
Agmatine => N-Carbamoylputrescine. Agmatine + H2O <=> N-Carbamoylputrescine + Ammonia (R01416, EC 3.5.3.12). Catalysed by agmatine deiminase: N565_00967.
N-Carbamoylputrescine => Putrescine. N-Carbamoylputrescine + H2O <=> Putrescine + CO2 + Ammonia (R01152, EC 3.5.1.53). Catalysed by N-carbamoylputrescine amidase: N565_00965.
Carboxyspermidine => Spermidine. Carboxyspermidine <=> Spermidine + CO2 (R09081, EC 4.1.1.96). Catalysed by carboxynorspermidine decarboxylase: N565_01545.
Spermidine => 4-Aminobutyraldehyde. Spermidine + Oxygen + H2O <=> 1,3-Diaminopropane + 4-Aminobutyraldehyde + Hydrogen peroxide (R01914, EC 1.5.99.6). Catalysed by spermidine dehydrogenase: N565_01166.
Spermidine => 4-Aminobutyraldehyde. Spermidine + Acceptor + H2O <=> 1,3-Diaminopropane + 4-Aminobutyraldehyde + Reduced acceptor (R01915, EC 1.5.99.6). Catalysed by spermidine dehydrogenase: N565_01166.
N1-[(S)-3-amino-3-carboxypropyl]agmatine => N1-(3-Aminopropyl)agmatine. N1-[(S)-3-amino-3-carboxypropyl]agmatine <=> N1-(3-Aminopropyl)agmatine + CO2 (R13284, EC 4.1.1.127). Catalysed by carboxyaminopropylagmatine decarboxylase: N565_01545.
L-Glutamate 5-semialdehyde => L-Glutamate. L-Glutamate 5-semialdehyde + NAD+ + H2O <=> L-Glutamate + NADH + H+ (R00245, EC 1.2.1.88). Catalysed by RHH-type transcriptional regulator, proline utilization regulon repressor / proline dehydrogenase / delta 1-pyrroline-5-carboxylate dehydrogenase: N565_01533.
(S)-1-Pyrroline-5-carboxylate => L-Glutamate. (S)-1-Pyrroline-5-carboxylate + NAD+ + 2 H2O <=> L-Glutamate + NADH + H+ (R00707, EC 1.2.1.88). Catalysed by RHH-type transcriptional regulator, proline utilization regulon repressor / proline dehydrogenase / delta 1-pyrroline-5-carboxylate dehydrogenase: N565_01533.
L-1-Pyrroline-3-hydroxy-5-carboxylate => Hydroxyproline. Hydroxyproline + NAD+ <=> L-1-Pyrroline-3-hydroxy-5-carboxylate + NADH + H+ (R03291, EC 1.5.1.2). Catalysed by pyrroline-5-carboxylate reductase: N565_01088.
L-1-Pyrroline-3-hydroxy-5-carboxylate => Hydroxyproline. Hydroxyproline + NADP+ <=> L-1-Pyrroline-3-hydroxy-5-carboxylate + NADPH + H+ (R03293, EC 1.5.1.2). Catalysed by pyrroline-5-carboxylate reductase: N565_01088.
L-4-Hydroxyglutamate semialdehyde => L-erythro-4-Hydroxyglutamate. L-erythro-4-Hydroxyglutamate + NADH + H+ <=> L-4-Hydroxyglutamate semialdehyde + NAD+ + H2O (R05051, EC 1.2.1.88). Catalysed by RHH-type transcriptional regulator, proline utilization regulon repressor / proline dehydrogenase / delta 1-pyrroline-5-carboxylate dehydrogenase: N565_01533.
L-erythro-4-Hydroxyglutamate => (4R)-4-Hydroxy-2-oxoglutarate. L-erythro-4-Hydroxyglutamate + 2-Oxoglutarate <=> (4R)-4-Hydroxy-2-oxoglutarate + L-Glutamate (R05052, EC 2.6.1.1). Catalysed by aspartate aminotransferase: N565_00785.
L-1-Pyrroline-3-hydroxy-5-carboxylate => L-erythro-4-Hydroxyglutamate. L-1-Pyrroline-3-hydroxy-5-carboxylate + NAD+ + 2 H2O <=> L-erythro-4-Hydroxyglutamate + NADH + H+ (R04444, EC 1.2.1.88). Catalysed by RHH-type transcriptional regulator, proline utilization regulon repressor / proline dehydrogenase / delta 1-pyrroline-5-carboxylate dehydrogenase: N565_01533.
L-1-Pyrroline-3-hydroxy-5-carboxylate => L-erythro-4-Hydroxyglutamate. L-1-Pyrroline-3-hydroxy-5-carboxylate + NADP+ + 2 H2O <=> L-erythro-4-Hydroxyglutamate + NADPH + H+ (R04445, EC 1.2.1.88). Catalysed by RHH-type transcriptional regulator, proline utilization regulon repressor / proline dehydrogenase / delta 1-pyrroline-5-carboxylate dehydrogenase: N565_01533.
Carboxynorspermidine => Norspermidine. Carboxynorspermidine <=> Norspermidine + CO2 (R09082, EC 4.1.1.96). Catalysed by carboxynorspermidine decarboxylase: N565_01545.

Modules complete in this genome:
Proline biosynthesis, glutamate => proline (M00015)
Proline degradation, proline => glutamate (M00970)
